AGORA2 Escherichia coli DEC3F: Vitamin B2 metabolism
Organism: Escherichia coli DEC3F
15 reactions and 20 genes.

1. 3,4-Dihydroxy-2-butanone-4-phosphate synthase, EC 4.1.99.12
   D-ribulose 5-phosphate(2-) => 3,4-dihydroxy-2-butanone 4-phosphate + Formate + H+  (cytosol)
   Genes: 868148.3.4201_6.peg

2. riboflavin synthase, EC 2.5.1.9
   4-(1-D-Ribitylamino)-5-aminouracil + 3,4-dihydroxy-2-butanone 4-phosphate => 6,7-Dimethyl-8-(1-D-ribityl)lumazine + 2 H2O + phosphate  (cytosol)
   Genes: 868148.3.736_8.peg

3. riboflavin synthase, EC 2.5.1.9
   2 6,7-Dimethyl-8-(1-D-ribityl)lumazine => 4-(1-D-Ribitylamino)-5-aminouracil + Riboflavin  (cytosol)
   Genes: 868148.3.2546_10.peg

4. Riboflavin Kinase, EC 2.7.1.26
   ATP + Riboflavin => ADP + FMN + H+  (cytosol)
   Genes: 868148.3.337_19_17.peg

5. Acid Phosphatase (FMN), EC 3.1.3.2
   FMN + H2O => phosphate + Riboflavin  (cytosol)
   Genes: WP_000985542.1 or WP_000114286.1

6. FMN Adenylyltransferase, EC 2.7.7.2
   ATP + FMN + H+ => FAD + Diphosphate  (cytosol)
   Genes: 868148.3.337_19_17.peg

7. FMN reductase, EC 1.5.1.29
   FMN + H+ + NADH => Reduced FMN + NAD+  (cytosol)
   Genes: BC72_RS18025 or WP_001028095.1

8. diaminohydroxyphosphoribosylaminopryrimidine deaminase (25drapp), EC 3.5.4.26
   2,5-Diamino-6-(ribosylamino)-4-(3H)-pyrimidinone 5-phosphate + H2O + H+ => 5-Amino-6-(5-phosphoribosylamino)uracil + Ammonium  (cytosol)
   Genes: 868148.3.735_2_5.peg

9. 5-amino-6-(5-phosphoribosylamino)uracil reductase, EC 1.1.1.193
   5-Amino-6-(5-phosphoribosylamino)uracil + H+ + NADPH => 5-Amino-6-(5-phosphoribitylamino)uracil + NADP+  (cytosol)
   Genes: 868148.3.735_2_5.peg

10. pyrimidine phosphatase, EC 3.1.3.-
   5-Amino-6-(5-phosphoribitylamino)uracil + H2O => 4-(1-D-Ribitylamino)-5-aminouracil + phosphate  (cytosol)
   Genes: WP_001302045.1

11. Ferroxidase, EC 1.16.3.1
   4 Fe2+ + 4 H+ + O2 => 4 Fe3+ + 2 H2O  (cytosol)
   Genes: BC72_RS18860

12. GTP cyclohydrolase II, EC 3.5.4.25
   GTP + 3 H2O => 2,5-Diamino-6-hydroxy-4-(5-phosphoribosylamino)-pyrimidine + Formate + 2 H+ + Diphosphate  (cytosol)
   Genes: 868148.3.2386.peg

13. diaminohydroxyphosphoribosylaminopyrimidine deaminase, EC 3.5.4.26
   2,5-Diamino-6-hydroxy-4-(5-phosphoribosylamino)-pyrimidine + H2O + H+ => 5-Amino-6-(5-phosphoribosylamino)uracil + Ammonium  (cytosol)
   Genes: (BC72_RS21005 and BC72_RS21005) or (WP_000012247.1 or BC72_RS06530)

14. GTP diphosphokinase, EC 2.7.6.5
   ATP + GTP => AMP + Guanosine 3-diphosphate 5-triphosphate + H+  (cytosol)
   Genes: BC72_RS07040 or BC72_RS02960 or WP_000226815.1

15. 5-Nucleotidase (dTMP), EC 3.1.3.35, 3.1.3.5, 3.1.3.89
   H2O + NMN => phosphate + N-Ribosylnicotinamide  (cytosol)
   Genes: BC72_RS20670 or BC72_RS00760